P1_G12 (Mvgnu/glyclact): Aromatic Compound degradation
Organism: an organism or community that the file does not name
7 reactions and 1 gene.
The model file names no subsystems; reactions are grouped by the subsystem or pathway that their identifiers have in BiGG, VMH, KEGG or MetaCyc, so a group may be only a fragment of its pathway.

- Benzyl alcohol + NAD+ ⇌ Benzaldehyde + H+ + NADH in the cytosol. Benzyl alcohol dehydrogenase (EC 1.1.1.1, 1.1.1.21, 1.1.1.90), no gene assigned.
- Fumarate + Toluene ⇌ Benzylsuccinate in the cytosol. Benzylsuccinate synthase (EC 4.1.99.11), no gene assigned.
- Benzylsuccinate + Succinyl-CoA ⇌ Benzylsuccinyl-CoA + Succinate in the cytosol. Benzylsuccinate CoA-transferase (EC 2.8.3.15), no gene assigned.
- Benzylsuccinyl-CoA + FAD ⇌ FADH2 + E-Phenylitaconyl-CoA in the cytosol. Benzylsuccinyl-CoA dehydrogenase, no gene assigned.
- H2O + E-Phenylitaconyl-CoA ⇌ (Hydroxymethylphenyl)succinyl-CoA in the cytosol. Phenylitaconyl-CoA hydratase (EC 4.2.1.-), no gene assigned.
- (Hydroxymethylphenyl)succinyl-CoA + NAD+ ⇌ H+ + NADH + O-Succinylbenzoyl-CoA in the cytosol. 2-[hydroxy(phenyl)methyl]-succinyl-CoA dehydrogenase, encoded by KJGGLKMO_00418.
- 4-Hydroxy-benzyl alcohol [periplasm] + Menaquinone 8 [cytosol] → 4-Hydroxybenzaldehyde [periplasm] + Menaquinol 8 [cytosol]. P-cresol methylhydroxylase / 4-hydroxybenzyl alcohol dehydrogenase(membrane bound, enzyme), no gene assigned.